Glycolysis / Gluconeogenesis in Mycobacterium rhodesiae (strain NBB3)
Subsystem of Path2Models BMID000000140245, a genome-scale metabolic model of Mycobacterium rhodesiae (strain NBB3). It holds 43 reactions and 115 genes.
The model assigns no subsystems; reactions are grouped by the KEGG pathway of their KEGG reaction, so a group may be only a fragment of its pathway. Arrows are two-way because the pipeline did not curate directions.

- D-fructofuranose 1,6-bisphosphate(4-) ⇌ D-glyceraldehyde 3-phosphate + glycerone phosphate in the intracellular. D-fructose-1,6-bisphosphate D-glyceraldehyde-3-phosphate-lyase (glycerone-phosphate-forming) (EC 4.1.2.13), encoded by MycrhN_1317 or MycrhN_4628 or MetaCyc_GI37_1315_MONOMER or MetaCyc_GI37_4621_MONOMER.
- H(+) + NADH(2-) + 3-phosphonato-D-glyceroyl phosphate(4-) ⇌ D-glyceraldehyde 3-phosphate + NAD(+) + phosphate in the intracellular. D-glyceraldehyde-3-phosphate:NAD+ oxidoreductase (phosphorylating) (EC 1.2.1.12, 1.2.1.13, 1.2.1.59), encoded by MycrhN_0027 or MycrhN_5334 or MetaCyc_GI37_5327_MONOMER.
- glycerone phosphate ⇌ D-glyceraldehyde 3-phosphate in the intracellular. D-glyceraldehyde-3-phosphate aldose-ketose-isomerase (EC 5.3.1.1), encoded by MycrhN_5332 or MetaCyc_GI37_5325_MONOMER.
- H(+) + 3-phosphonato-D-glyceroyl phosphate(4-) + NADPH ⇌ NADP(+) + D-glyceraldehyde 3-phosphate + phosphate in the intracellular. D-glyceraldehyde-3-phosphate:NADP+ oxidoreductase (phosphorylating) (EC 1.2.1.13, 1.2.1.59), encoded by MycrhN_0027 or MycrhN_5334.
- H(+) + NADPH + acetaldehyde ⇌ ethanol + NADP(+) in the intracellular. Ethanol:NADP+ oxidoreductase (EC 1.1.1.1, 1.1.1.184, 1.1.1.191, 1.1.1.2, 1.1.1.21, 1.1.1.215, 1.1.1.263, 1.1.1.265, 1.1.1.283, 1.1.1.71, 1.1.1.72, 1.1.1.79, 1.1.1.91), encoded by MycrhN_0370 or MycrhN_2270 or MycrhN_2407 or MycrhN_3021 or MycrhN_4847 or MycrhN_5150.
- H(+) + NADH(2-) + acetaldehyde ⇌ ethanol + NAD(+) in the intracellular. ethanol:NAD+ oxidoreductase (EC 1.1.1.1, 1.1.1.6, 1.1.1.71, 1.1.1.78), encoded by MycrhN_0370 or MycrhN_2270 or MycrhN_2407 or MycrhN_3021 or MycrhN_4847 or MycrhN_5150 or MetaCyc_GI37_2973_MONOMER.
- 2 H(+) + 2 ferrocytochrome c + acetaldehyde ⇌ 2 ferricytochrome c + ethanol in the intracellular. ethanol:cytochrome c oxidoreductase (EC 1.1.2.8), encoded by MycrhN_0370 or MycrhN_2270 or MycrhN_2407 or MycrhN_3021 or MycrhN_4847 or MycrhN_5150.
- 2 H(+) + 2 a reduced cytochrome cL + acetaldehyde ⇌ ethanol + 2 Cytochrome cL in the intracellular. ethanol:cytochrome c oxidoreductase (EC 1.1.2.7), encoded by MycrhN_0370 or MycrhN_2270 or MycrhN_2407 or MycrhN_3021 or MycrhN_4847 or MycrhN_5150.
- H(+) + NADH(2-) + Enzyme N6-(lipoyl)lysine ⇌ dihydrolipoylprotein + NAD(+) in the intracellular. enzyme N6-(dihydrolipoyl)lysine:NAD+ oxidoreductase (EC 1.8.1.4), encoded by MycrhN_0477 or MycrhN_1181 or MycrhN_4197 or MycrhN_4198 or MycrhN_4492 or MycrhN_0137 or MycrhN_5795 or MycrhN_4096 or MycrhN_4097 or MycrhN_4098 or MycrhN_4439 or MycrhN_4742 or MycrhN_4743.
- dihydrolipoylprotein + acetyl-CoA(4-) ⇌ CoA + [Dihydrolipoyllysine-residue acetyltransferase] S-acetyldihydrolipoyllysine in the intracellular. acetyl-CoA:enzyme N6-(dihydrolipoyl)lysine S-acetyltransferase (EC 2.3.1.12), encoded by MycrhN_4098 or MycrhN_0477 or MycrhN_1181 or MycrhN_4096 or MycrhN_4097 or MycrhN_4439 or MycrhN_4742 or MycrhN_4743.
- H(+) + [Dihydrolipoyllysine-residue acetyltransferase] S-acetyldihydrolipoyllysine + Thiamine diphosphate ⇌ 2-Hydroxyethyl-ThPP + Enzyme N6-(lipoyl)lysine in the intracellular. R03270 (EC 1.2.4.1), encoded by MycrhN_4096 or MycrhN_4097 or MycrhN_4439 or MycrhN_4742 or MycrhN_4743 or MycrhN_0477 or MycrhN_1181 or MycrhN_4098.
- H(+) + H(+) + pyruvate + Thiamine diphosphate ⇌ CO(2) + 2-Hydroxyethyl-ThPP in the intracellular. pyruvate:thiamin diphosphate acetaldehydetransferase (decarboxylating) (EC 1.2.4.1, 2.2.1.6, 4.1.1.1), encoded by MycrhN_4096 or MycrhN_4097 or MycrhN_4439 or MycrhN_4742 or MycrhN_4743 or MycrhN_0652 or MycrhN_4808 or MycrhN_5928 or MycrhN_5929 or MycrhN_0477 or MycrhN_1181 or MycrhN_4098 or MetaCyc_GI37_137_MONOMER or MetaCyc_GI37_476_MONOMER or MetaCyc_GI37_490_MONOMER or MetaCyc_GI37_2971_MONOMER or MetaCyc_GI37_3075_MONOMER or MetaCyc_GI37_4089_MONOMER or MetaCyc_GI37_4090_MONOMER or MetaCyc_GI37_4735_MONOMER or MetaCyc_GI37_4736_MONOMER or MetaCyc_GI37_5112_MONOMER or MetaCyc_GI37_5572_MONOMER or MetaCyc_GI37_5788_MONOMER.
- H(+) + oxaloacetate + GTP ⇌ CO(2) + GDP(2-) + phosphoenolpyruvate in the intracellular. GTP:oxaloacetate carboxy-lyase (adding GTP;phosphoenolpyruvate-forming) (EC 4.1.1.32), encoded by MycrhN_1529 or MycrhN_5330 or MetaCyc_GI37_1527_MONOMER or MetaCyc_GI37_5323_MONOMER.
- H(+) + CO(2) + phosphoenolpyruvate + IDP ⇌ ITP(3-) + oxaloacetate in the intracellular. ITP:oxaloacetate carboxy-lyase (adding ITP; phosphoenolpyruvate-forming) (EC 4.1.1.32, 4.1.1.49), encoded by MycrhN_1529 or MycrhN_5330.
- CO(2) + ADP + phosphoenolpyruvate ⇌ ATP + oxaloacetate in the intracellular. ATP:oxaloacetate carboxy-lyase (transphosphorylating;phosphoenolpyruvate-forming) (EC 4.1.1.49), encoded by MycrhN_1529 or MycrhN_5330 or MetaCyc_GI37_1527_MONOMER or MetaCyc_GI37_5323_MONOMER.
- H(+) + CO(2) + reduced ferredoxin + acetyl-CoA(4-) ⇌ CoA + oxidized ferredoxin + pyruvate in the intracellular. pyruvate:ferredoxin 2-oxidoreductase (CoA-acetylating) (EC 1.2.7.-, 1.2.7.1), encoded by MycrhN_0477 or MycrhN_1181 or MycrhN_4096 or MycrhN_4097 or MycrhN_4098 or MycrhN_4439 or MycrhN_4742 or MycrhN_4743 or MycrhN_0030.
- pyruvate + ATP ⇌ H(+) + ADP + phosphoenolpyruvate in the intracellular. ATP:pyruvate 2-O-phosphotransferase (EC 2.7.1.40), encoded by MycrhN_4579 or MycrhN_4211 or MycrhN_0028 or MetaCyc_GI37_4572_MONOMER.
- H2O + phosphoenolpyruvate ⇌ 2-phospho-D-glycerate in the intracellular. 2-phospho-D-glycerate hydro-lyase (phosphoenolpyruvate-forming) (EC 4.2.1.11), encoded by MycrhN_3423 or MetaCyc_GI37_3416_MONOMER.
- 3-phospho-D-glycerate ⇌ 2-phospho-D-glycerate in the intracellular. 2-Phospho-D-glycerate 2,3-phosphomutase (EC 5.4.2.1, 5.4.2.4), encoded by MycrhN_0357 or MycrhN_1121 or MycrhN_1921 or MycrhN_1993 or MycrhN_4232 or MycrhN_4456 or MetaCyc_GI37_1120_MONOMER.
- H(+) + NADH(2-) + pyruvate ⇌ (S)-lactate + NAD(+) in the intracellular. (S)-Lactate:NAD+ oxidoreductase (EC 1.1.1.27), encoded by MycrhN_0707 or MycrhN_3065 or MycrhN_4863.
- H2O + acetaldehyde + NAD(+) ⇌ 2 H(+) + NADH(2-) + acetate in the intracellular. Acetaldehyde:NAD+ oxidoreductase (EC 1.17.1.4, 1.2.1.18, 1.2.1.19, 1.2.1.21, 1.2.1.22, 1.2.1.24, 1.2.1.28, 1.2.1.3, 1.2.1.31, 1.2.1.32, 1.2.1.36, 1.2.1.39, 1.2.1.41, 1.2.1.46, 1.2.1.47, 1.2.1.48, 1.2.1.5, 1.2.1.69, 1.2.1.8, 1.5.1.12), encoded by MetaCyc_GI37_82_MONOMER or MetaCyc_GI37_115_MONOMER or MetaCyc_GI37_462_MONOMER or MetaCyc_GI37_508_MONOMER or MetaCyc_GI37_1142_MONOMER or MetaCyc_GI37_1183_MONOMER or MetaCyc_GI37_1191_MONOMER or MetaCyc_GI37_1501_MONOMER or MetaCyc_GI37_1615_MONOMER or MetaCyc_GI37_2291_MONOMER or MetaCyc_GI37_2410_MONOMER or MetaCyc_GI37_2717_MONOMER or MetaCyc_GI37_2973_MONOMER or MetaCyc_GI37_3004_MONOMER or MetaCyc_GI37_3025_MONOMER or MetaCyc_GI37_3131_MONOMER or MetaCyc_GI37_3150_MONOMER or MetaCyc_GI37_3171_MONOMER or MetaCyc_GI37_3302_MONOMER or MetaCyc_GI37_4022_MONOMER or MetaCyc_GI37_4755_MONOMER or MetaCyc_GI37_5463_MONOMER or MetaCyc_GI37_5691_MONOMER or MetaCyc_GI37_5757_MONOMER or MetaCyc_GI37_5819_MONOMER or MetaCyc_GI37_6040_MONOMER or MetaCyc_GI37_6155_MONOMER or MetaCyc_GI37_6211_MONOMER or MetaCyc_GI37_6254_MONOMER.
- diphosphate(3-) + AMP + acetyl-CoA(4-) ⇌ CoA + acetate + ATP in the intracellular. Acetate:CoA ligase (AMP-forming) (EC 6.2.1.1), encoded by MycrhN_2146 or MycrhN_3074 or MetaCyc_GI37_2143_MONOMER or MetaCyc_GI37_3067_MONOMER.
- CoA + acetate + ATP ⇌ acetyl-CoA(4-) + ADP + phosphate in the intracellular. Acetate:CoA ligase (ADP-forming) (EC 6.2.1.13), encoded by MycrhN_2146 or MycrhN_3074.
- H2O + NADP(+) + acetaldehyde ⇌ 2 H(+) + acetate + NADPH in the intracellular. Acetaldehyde:NADP+ oxidoreductase (EC 1.2.1.3, 1.2.1.4, 1.2.1.5), encoded by MetaCyc_GI37_2291_MONOMER.
- H(+) + D-fructofuranose 1,6-bisphosphate(4-) + ADP ⇌ ATP + beta-D-fructofuranose 6-phosphate(2-) in the intracellular. ATP:D-fructose-6-phosphate 1-phosphotransferase (EC 2.7.1.11), encoded by MycrhN_0035 or MycrhN_5934 or MycrhN_3539 or MetaCyc_GI37_5927_MONOMER.
- H2O + D-fructofuranose 1,6-bisphosphate(4-) ⇌ beta-D-fructofuranose 6-phosphate(2-) + phosphate in the intracellular. D-Fructose-1,6-bisphosphate 1-phosphohydrolase (EC 3.1.3.11), encoded by MycrhN_3539 or MycrhN_0035 or MycrhN_5934 or MetaCyc_GI37_3532_MONOMER or MetaCyc_GI37_5210_MONOMER or MetaCyc_GI37_5555_MONOMER.
- beta-D-fructofuranose 6-phosphate(2-) ⇌ alpha-D-glucose 6-phosphate(2-) in the intracellular. alpha-D-Glucose 6-phosphate ketol-isomerase (EC 5.3.1.9), encoded by MycrhN_3308 or MetaCyc_GI37_3301_MONOMER.
- 2 H(+) + alpha-D-glucose 6-phosphate(2-) + Protein histidine ⇌ D-glucopyranose + Protein N(pi)-phospho-L-histidine in the intracellular. Protein-N(pai)-phosphohistidine:sugar N(pai)-phosphotransferase (EC 2.7.1.69), encoded by MycrhN_6165.
- 2 H(+) + arbutin 6-phosphate + Protein histidine ⇌ hydroquinone O-beta-D-glucopyranoside + Protein N(pi)-phospho-L-histidine in the intracellular. Protein-N(pai)-phosphohistidine:sugar N(pai)-phosphotransferase (EC 2.7.1.69), encoded by MycrhN_6165.
- 2 H(+) + salicin-6-phosphate + Protein histidine ⇌ salicin + Protein N(pi)-phospho-L-histidine in the intracellular. Protein-N(pai)-phosphohistidine:sugar N(pai)-phosphotransferase (EC 2.7.1.69), encoded by MycrhN_6165.
- alpha-D-glucose 6-phosphate(2-) ⇌ alpha-D-glucose 1-phosphate(2-) in the intracellular. alpha-D-Glucose 1-phosphate 1,6-phosphomutase (EC 5.4.2.10, 5.4.2.2, 5.4.2.5, 5.4.2.6, 5.4.2.8), encoded by MycrhN_6147 or MetaCyc_GI37_6140_MONOMER.
- alpha-D-glucose 6-phosphate(2-) ⇌ beta-D-glucose 6-phosphate(2-) in the intracellular. alpha-D-Glucose 6-phosphate ketol-isomerase (EC 5.1.3.15, 5.3.1.9), encoded by MycrhN_3308.
- beta-D-fructofuranose 6-phosphate(2-) ⇌ beta-D-glucose 6-phosphate(2-) in the intracellular. D-glucose-6-phosphate aldose-ketose-isomerase (EC 5.3.1.9), encoded by MycrhN_3308 or MetaCyc_GI37_643_MONOMER or MetaCyc_GI37_3301_MONOMER.
- H(+) + beta-D-glucose 6-phosphate(2-) + ADP ⇌ beta-D-glucose + ATP in the intracellular. ATP:beta-D-glucose 6-phosphotransferase (EC 2.7.1.1, 2.7.1.2), encoded by MycrhN_0750 or MycrhN_5563.
- beta-D-glucose + an oligophosphate ⇌ an oligophosphate + beta-D-glucose 6-phosphate(2-) in the intracellular. Polyphosphate:D-glucose 6-phosphotransferase (EC 2.7.1.63), encoded by MycrhN_5563 or MycrhN_0750.
- an oligophosphate + alpha-D-glucose ⇌ an oligophosphate + alpha-D-glucose 6-phosphate(2-) in the intracellular. Polyphosphate:D-glucose 6-phosphotransferase (EC 2.7.1.63), encoded by MycrhN_5563 or MycrhN_0750.
- H(+) + alpha-D-glucose 6-phosphate(2-) + ADP ⇌ ATP + alpha-D-glucose in the intracellular. ATP:alpha-D-glucose 6-phosphotransferase (EC 2.7.1.1, 2.7.1.2), encoded by MycrhN_0750 or MycrhN_5563.
- H2O + alpha-D-glucose 6-phosphate(2-) ⇌ phosphate + alpha-D-glucose in the intracellular. alpha-D-Glucose 6-phosphate phosphohydrolase (EC 3.1.3.9), encoded by MycrhN_0750 or MycrhN_5563.
- H(+) + AMP + alpha-D-glucose 6-phosphate(2-) ⇌ ADP + alpha-D-glucose in the intracellular. ADP:D-glucose 6-phosphotransferase (EC 2.7.1.147), encoded by MycrhN_0750 or MycrhN_5563.
- beta-D-glucose ⇌ alpha-D-glucose in the intracellular. D-glucose 1-epimerase (EC 5.1.3.3), no gene assigned.
- H(+) + AMP + beta-D-glucose 6-phosphate(2-) ⇌ beta-D-glucose + ADP in the intracellular. ADP:D-glucose 6-phosphotransferase (EC 2.7.1.147), encoded by MycrhN_0750 or MycrhN_5563.
- H(+) + AMP + D-fructofuranose 1,6-bisphosphate(4-) ⇌ ADP + beta-D-fructofuranose 6-phosphate(2-) in the intracellular. ADP:D-fructose-6-phosphate 1-phosphotransferase (EC 2.7.1.146), encoded by MycrhN_0035 or MycrhN_3539 or MycrhN_5934.
- 3-phosphonato-D-glyceroyl phosphate(4-) + ADP ⇌ 3-phospho-D-glycerate + ATP in the intracellular. ATP:3-phospho-D-glycerate 1-phosphotransferase (EC 2.7.2.3), encoded by MycrhN_5333 or MetaCyc_GI37_5326_MONOMER.